Transport, mitochondrial in Homo sapiens (part 1 of 3)
Subsystem of recon3d_qflux_pre190612 (kemplab/FBA-pipeline), a genome-scale metabolic model of Homo sapiens. It holds 530 reactions and 61 genes.

- 10-Formyltetrahydrofolate-[Glu](5) [mitochondrion] => 10-Formyltetrahydrofolate-[Glu](5) [cytosol]. 5-Glutamyl-10Fthf Transport, Mitochondrial, no gene assigned. mechanism is unknown IT
- 10-Formyltetrahydrofolate-[Glu](6) [mitochondrion] => 10-Formyltetrahydrofolate-[Glu](6) [cytosol]. 6-Glutamyl-10Fthf Transport, Mitochondrial, no gene assigned. mechanism is unknown IT
- 10-Formyltetrahydrofolate-[Glu](7) [mitochondrion] => 10-Formyltetrahydrofolate-[Glu](7) [cytosol]. 7-Glutamyl-10Fthf Transport, Mitochondrial, no gene assigned. mechanism is unknown IT
- 10-Formyltetrahydrofolate [cytosol] <=> 10-Formyltetrahydrofolate [mitochondrion]. 10-Formyltetrahydrofolate Mitochondrial Transport via Diffusion, no gene assigned.
- 11-Deoxycortisol [cytosol] <=> 11-Deoxycortisol [mitochondrion]. 11-Deoxycortisol Intracellular Transport, no gene assigned. unknown mechanism NJ
- 11-Deoxycorticosterone [cytosol] <=> 11-Deoxycorticosterone [mitochondrion]. 11-Deoxycorticosterone Intracellular Transport, no gene assigned. unknown mechanism NJ
- 24R,25-Dihyoxyvitamin D2 [mitochondrion] => 24R,25-Dihyoxyvitamin D2 [cytosol]. 24, 25-Dihydroxyvitamin D2 Transport from Mitochondria, no gene assigned.
- (24R)-24,25-Dihydroxycalciol [mitochondrion] => (24R)-24,25-Dihydroxycalciol [cytosol]. 24, 25-Dihydroxyvitamin D3 Transport from Mitochondria, no gene assigned.
- (S)-3-Aminoisobutyric Acid [mitochondrion] => (S)-3-Aminoisobutyric Acid [cytosol]. 3-Amino-Isobutyrate Transport, Mitochondrial, encoded by ABAT.
- H+ [cytosol] + 3-Methyl-2-Oxobutanoate [cytosol] => H+ [mitochondrion] + 3-Methyl-2-Oxobutanoate [mitochondrion]. 3-Methyl-2-Oxobutanoate Mitochondrial Transport via Proton Symport, no gene assigned.
- 3-Methyl-2-Oxobutanoate [cytosol] <=> 3-Methyl-2-Oxobutanoate [mitochondrion]. HMR_3746, no gene assigned.
- H+ [cytosol] + 3-Methyl-2-Oxopentanoate [cytosol] => H+ [mitochondrion] + 3-Methyl-2-Oxopentanoate [mitochondrion]. 3-Methyl-2-Oxopentanoate Mitochondrial Transport via Proton Symport, no gene assigned.
- 4-Aminobutanoate [cytosol] <=> 4-Aminobutanoate [mitochondrion]. 4-Aminobutanoate Mitochondrial Transport via Diffusion, no gene assigned.
- H+ [cytosol] + 4-Methyl-2-Oxopentanoate [cytosol] => H+ [mitochondrion] + 4-Methyl-2-Oxopentanoate [mitochondrion]. 4-Methyl-2-Oxopentanoate Mitochondrial Transport via Proton Symport, no gene assigned.
- 4-Methylpentanal [cytosol] <=> 4-Methylpentanal [mitochondrion]. 4-Methylpentanal Transport, Mitochondrial, no gene assigned.
- Pentaglutamyl Folate (Thf) [mitochondrion] => Pentaglutamyl Folate (Thf) [cytosol]. 5-Glutamyl-Thf Transport, M Mitochondrial, no gene assigned. unknown mechanism. IT
- Hexaglutamyl Folate (Dhf) [mitochondrion] => Hexaglutamyl Folate (Dhf) [cytosol]. 6-Glutamyl-Dhf Transport, M Mitochondrial, no gene assigned. unknown mechanism. IT
- Hexaglutamyl Folate (Thf) [mitochondrion] => Hexaglutamyl Folate (Thf) [cytosol]. 6-Glutamyl-Thf Transport, M Mitochondrial, no gene assigned. unknown mechanism. IT
- Heptaglutamyl Folate (Dhf) [mitochondrion] => Heptaglutamyl Folate (Dhf) [cytosol]. 7-Glutamyl-Dhf Transport, M Mitochondrial, no gene assigned. unknown mechanism. IT
- Heptaglutamyl Folate (Thf) [mitochondrion] => Heptaglutamyl Folate (Thf) [cytosol]. 7-Glutamyl-Thf Transport, M Mitochondrial, no gene assigned. unknown mechanism. IT
- Ammonioacetone [mitochondrion] => Ammonioacetone [cytosol]. Aminoacetone Transport, Mitochondrial, no gene assigned.
- Acetaldehyde [mitochondrion] <=> Acetaldehyde [cytosol]. Acetaldehyde Mitochondrial Diffusion, no gene assigned.
- H+ [cytosol] + Acetone [cytosol] <=> H+ [mitochondrion] + Acetone [mitochondrion]. Acetone Mitochondrial Transport via Proton Symport, encoded by SLC16A1.
- Acetone [mitochondrion] => Acetone [extracellular space]. Free Diffusion, no gene assigned.
- O-Acetylcarnitine [cytosol] <=> O-Acetylcarnitine [mitochondrion]. O-Acetylcarnintine Transport into Mitochondria via Diffusion, encoded by SLC25A20.
- O-Acetylcarnitine [cytosol] + L-Carnitine [mitochondrion] <=> O-Acetylcarnitine [mitochondrion] + L-Carnitine [cytosol]. Mitochondrial Carrier (Mc) Tcdb:2.A.29.8.3, encoded by SLC25A20.
- L-Carnitine [mitochondrion] <=> L-Carnitine [cytosol]. L-Carnitine Transport Out of Mitochondria via Diffusion, encoded by SLC25A20.
- L-Carnitine [cytosol] + Palmitoleoyl-Carnitine [mitochondrion] <=> L-Carnitine [mitochondrion] + Palmitoleoyl-Carnitine [cytosol]. Facilitated Diffusion, no gene assigned.
- L-Carnitine [cytosol] + Malonyl-Carnitin [mitochondrion] <=> L-Carnitine [mitochondrion] + Malonyl-Carnitin [cytosol]. Facilitated Diffusion, no gene assigned.
- L-Carnitine [mitochondrion] + Octanoyl Carnitine [cytosol] <=> L-Carnitine [cytosol] + Octanoyl Carnitine [mitochondrion]. Mitochondrial Carrier (Mc) Tcdb:2.A.29.8.3, encoded by SLC25A20.
- L-Carnitine [cytosol] + C20:4 Carnitine [peroxisome] => C20:4 Carnitine [cytosol] + L-Carnitine [peroxisome]. Facilitated Diffusion, no gene assigned.
- L-Carnitine [cytosol] + C20:4 Carnitine [mitochondrion] <=> L-Carnitine [mitochondrion] + C20:4 Carnitine [cytosol]. HMR 2757, encoded by (SLC22A9) or (SLC25A29) or (SLC22A1) or (SLC22A4) or (SLC25A20).
- L-Carnitine [mitochondrion] + L-Palmitoylcarnitine [cytosol] <=> L-Carnitine [cytosol] + L-Palmitoylcarnitine [mitochondrion]. Mitochondrial Carrier (Mc) Tcdb:2.A.29.8.3, encoded by SLC25A20.
- L-Carnitine [mitochondrion] + L-Oleoylcarnitine [cytosol] <=> L-Carnitine [cytosol] + L-Oleoylcarnitine [mitochondrion]. Mitochondrial Carrier (Mc) Tcdb:2.A.29.8.3, encoded by SLC25A20.
- L-Carnitine [mitochondrion] + O-Propanoylcarnitine [cytosol] <=> L-Carnitine [cytosol] + O-Propanoylcarnitine [mitochondrion]. Mitochondrial Carrier (Mc) Tcdb:2.A.29.8.3, encoded by SLC25A20.
- L-Carnitine [mitochondrion] + Butyryl Carnitine [cytosol] <=> L-Carnitine [cytosol] + Butyryl Carnitine [mitochondrion]. Mitochondrial Carrier (Mc) Tcdb:2.A.29.8.3, encoded by SLC25A20.
- Butyryl Carnitine [cytosol] <=> Butyryl Carnitine [mitochondrion]. Transport of Bytyrylcarnitine into Mitochondrial Matrix, encoded by SLC25A20.
- L-Carnitine [mitochondrion] + Hexadecenoate (N-C16:1) [cytosol] <=> L-Carnitine [cytosol] + Hexadecenoate (N-C16:1) [mitochondrion]. Transport of Hexadecenoate (N-C16:1) via Carnitine Antiport, Mitochondrial, no gene assigned. taken from adipocyte model
- L-Carnitine [cytosol] + Dodecanoylcarnitine [mitochondrion] <=> L-Carnitine [mitochondrion] + Dodecanoylcarnitine [cytosol]. HMR 2603, encoded by (SLC22A9) or (SLC25A29) or (SLC22A1) or (SLC22A4) or (SLC25A20).
- CoA + Dodecanoylcarnitine <=> L-Carnitine + Lauroyl Coenzyme A in the mitochondrion. Carnitine O-Acetyltransferase, encoded by (CPT2) or (CRAT).
- L-Carnitine [cytosol] + Tridecanoylcarnitine [mitochondrion] <=> L-Carnitine [mitochondrion] + Tridecanoylcarnitine [cytosol]. HMR_2606, encoded by (SLC22A9) or (SLC25A29) or (SLC22A1) or (SLC22A4) or (SLC25A20).
- CoA + Tridecanoylcarnitine <=> L-Carnitine + Tridecanoyl Coenzyme A in the mitochondrion. Carnitine O-Acetyltransferase, encoded by (CPT2) or (CRAT).
- L-Carnitine [cytosol] + Tetradecanoylcarnitine [mitochondrion] <=> L-Carnitine [mitochondrion] + Tetradecanoylcarnitine [cytosol]. HMR 2609, encoded by (SLC22A9) or (SLC25A29) or (SLC22A1) or (SLC22A4) or (SLC25A20).
- CoA + Tetradecanoylcarnitine <=> L-Carnitine + Myristoyl Coenzyme A in the mitochondrion. Carnitine O-Acetyltransferase, encoded by (CPT2) or (CRAT).
- L-Carnitine [cytosol] + Tetradecenoylcarnitine(5) [mitochondrion] <=> L-Carnitine [mitochondrion] + Tetradecenoylcarnitine(5) [cytosol]. HMR_2612, encoded by (SLC22A9) or (SLC25A29) or (SLC22A1) or (SLC22A4) or (SLC25A20).
- 2 H+ + L-Carnitine + 9E-Tetradecenoyl Coenzyme A <=> CoA + Tetradecenoylcarnitine(5) in the mitochondrion. Carnitine O-Acetyltransferase, encoded by (CPT2) or (CRAT).
- L-Carnitine [cytosol] + Tetradecenoylcarnitine(7) [mitochondrion] <=> L-Carnitine [mitochondrion] + Tetradecenoylcarnitine(7) [cytosol]. HMR_2616, encoded by (SLC22A9) or (SLC25A29) or (SLC22A1) or (SLC22A4) or (SLC25A20).
- L-Carnitine + Cis-Myrist-7-Enoyl Coenzyme A <=> CoA + Tetradecenoylcarnitine(7) in the mitochondrion. Carnitine O-Acetyltransferase, encoded by (CPT2) or (CRAT).
- L-Carnitine [cytosol] + Tetradecenoylcarnitine(9) [mitochondrion] <=> L-Carnitine [mitochondrion] + Tetradecenoylcarnitine(9) [cytosol]. HMR 2621, encoded by (SLC22A9) or (SLC25A29) or (SLC22A1) or (SLC22A4) or (SLC25A20).
- L-Carnitine + 5Z-Tetradecenoyl Coenzyme A <=> CoA + Tetradecenoylcarnitine(9) in the mitochondrion. Carnitine O-Acetyltransferase, encoded by (CPT2) or (CRAT).
- L-Carnitine [cytosol] + Pentadecanoylcarnitine [mitochondrion] <=> L-Carnitine [mitochondrion] + Pentadecanoylcarnitine [cytosol]. HMR 2624, encoded by (SLC22A9) or (SLC25A29) or (SLC22A1) or (SLC22A4) or (SLC25A20).
- L-Carnitine [cytosol] + Trans-Hexadec-2-Enoyl Carnitine [mitochondrion] <=> L-Carnitine [mitochondrion] + Trans-Hexadec-2-Enoyl Carnitine [cytosol]. HMR 2634, encoded by (SLC22A9) or (SLC25A29) or (SLC22A1) or (SLC22A4) or (SLC25A20).
- L-Carnitine + 7Z-Hexadecenoyl Coenzyme A <=> CoA + Trans-Hexadec-2-Enoyl Carnitine in the mitochondrion. Carnitine O-Acetyltransferase, encoded by (CPT2) or (CRAT).
- L-Carnitine [cytosol] + Heptadecanoylcarnitine [mitochondrion] <=> L-Carnitine [mitochondrion] + Heptadecanoylcarnitine [cytosol]. HMR 2644, encoded by (SLC22A9) or (SLC25A29) or (SLC22A1) or (SLC22A4) or (SLC25A20).
- L-Carnitine [cytosol] + Heptadecenoylcarnitine(7) [mitochondrion] <=> L-Carnitine [mitochondrion] + Heptadecenoylcarnitine(7) [cytosol]. HMR 2649, encoded by (SLC22A9) or (SLC25A29) or (SLC22A1) or (SLC22A4) or (SLC25A20).
- L-Carnitine + 10Z-Heptadecenoyl Coenzyme A <=> CoA + Heptadecenoylcarnitine(7) in the mitochondrion. Carnitine O-Acetyltransferase, encoded by (CPT2) or (CRAT).
- L-Carnitine [cytosol] + Heptadecenoylcarnitine(8) [mitochondrion] <=> L-Carnitine [mitochondrion] + Heptadecenoylcarnitine(8) [cytosol]. HMR 2652, encoded by (SLC22A9) or (SLC25A29) or (SLC22A1) or (SLC22A4) or (SLC25A20).
- L-Carnitine + 9Z-Heptadecenoyl Coenzyme A <=> CoA + Heptadecenoylcarnitine(8) in the mitochondrion. Carnitine O-Acetyltransferase, encoded by (CPT2) or (CRAT).
- L-Carnitine [cytosol] + O-Octadecanoyl-R-Carnitine [mitochondrion] <=> L-Carnitine [mitochondrion] + O-Octadecanoyl-R-Carnitine [cytosol]. HMR_2655, encoded by (SLC22A9) or (SLC25A29) or (SLC22A1) or (SLC22A4) or (SLC25A20).
- L-Carnitine + 13Z-Octadecenoyl Coenzyme A <=> CoA + L-Oleoylcarnitine in the mitochondrion. Carnitine O-Acetyltransferase, encoded by (CPT2) or (CRAT).
- L-Carnitine [cytosol] + Octadecenoylcarnitine(7) [mitochondrion] <=> L-Carnitine [mitochondrion] + Octadecenoylcarnitine(7) [cytosol]. HMR 2661, encoded by (SLC22A9) or (SLC25A29) or (SLC22A1) or (SLC22A4) or (SLC25A20).
- CoA + Octadecenoylcarnitine(7) <=> L-Carnitine + 11Z-Octadecenoyl Coenzyme A in the mitochondrion. Carnitine O-Acetyltransferase, encoded by (CPT2) or (CRAT).
- L-Carnitine [mitochondrion] + Elaidic carnitine [cytosol] <=> L-Carnitine [cytosol] + Elaidic carnitine [mitochondrion]. HMR 2667, encoded by (SLC22A9) or (SLC25A29) or (SLC22A1) or (SLC22A4) or (SLC25A20).
- L-Carnitine [cytosol] + Octadecenoylcarnitine(11) [mitochondrion] <=> L-Carnitine [mitochondrion] + Octadecenoylcarnitine(11) [cytosol]. HMR 2670, encoded by (SLC22A9) or (SLC25A29) or (SLC22A1) or (SLC22A4) or (SLC25A20).
- L-Carnitine + 9E-Octadecenoic Acid <=> CoA + Elaidic carnitine in the mitochondrion. Carnitine O-Acetyltransferase, encoded by (CPT2) or (CRAT).
- L-Carnitine + 7Z-Octadecenoyl Coenzyme A <=> CoA + Octadecenoylcarnitine(11) in the mitochondrion. Carnitine O-Acetyltransferase, encoded by (CPT2) or (CRAT).
- L-Carnitine [mitochondrion] + 6Z,9Z-Octadecadienoylcarnitine [cytosol] <=> L-Carnitine [cytosol] + 6Z,9Z-Octadecadienoylcarnitine [mitochondrion]. HMR 2673, encoded by (SLC22A9) or (SLC25A29) or (SLC22A1) or (SLC22A4) or (SLC25A20).
- L-Carnitine [cytosol] + Nonadecanoylcarnitine [mitochondrion] <=> L-Carnitine [mitochondrion] + Nonadecanoylcarnitine [cytosol]. HMR 2676, encoded by (SLC22A9) or (SLC25A29) or (SLC22A1) or (SLC22A4) or (SLC25A20).
- CoA + Nonadecanoylcarnitine <=> L-Carnitine + Nonadecanoyl Coenzyme A in the mitochondrion. Carnitine O-Acetyltransferase, encoded by (CPT2) or (CRAT).
- L-Carnitine [cytosol] + Eicosanoylcarnitine [mitochondrion] <=> L-Carnitine [mitochondrion] + Eicosanoylcarnitine [cytosol]. HMR 2679, encoded by (SLC22A9) or (SLC25A29) or (SLC22A1) or (SLC22A4) or (SLC25A20).
- L-Carnitine [cytosol] + Eicosenoylcarnitine(7) [mitochondrion] <=> L-Carnitine [mitochondrion] + Eicosenoylcarnitine(7) [cytosol]. HMR 2682, encoded by (SLC22A9) or (SLC25A29) or (SLC22A1) or (SLC22A4) or (SLC25A20).
- L-Carnitine + 13Z-Eicosenoyl Coenzyme A <=> CoA + Eicosenoylcarnitine(7) in the mitochondrion. Carnitine O-Acetyltransferase, encoded by (CPT2) or (CRAT).
- L-Carnitine [cytosol] + Eicosenoylcarnitine(9) [mitochondrion] <=> L-Carnitine [mitochondrion] + Eicosenoylcarnitine(9) [cytosol]. HMR 2685, encoded by (SLC22A9) or (SLC25A29) or (SLC22A1) or (SLC22A4) or (SLC25A20).
- L-Carnitine + 11Z-Eicosenoyl Coenzyme A <=> CoA + Eicosenoylcarnitine(9) in the mitochondrion. Carnitine O-Acetyltransferase, encoded by (CPT2) or (CRAT).
- L-Carnitine [cytosol] + Eicosenoylcarnitine(11) [mitochondrion] <=> L-Carnitine [mitochondrion] + Eicosenoylcarnitine(11) [cytosol]. HMR 2688, encoded by (SLC22A9) or (SLC25A29) or (SLC22A1) or (SLC22A4) or (SLC25A20).
- L-Carnitine + 9Z-Eicosenoyl Coenzyme A <=> CoA + Eicosenoylcarnitine(11) in the mitochondrion. Carnitine O-Acetyltransferase, encoded by (CPT2) or (CRAT).
- L-Carnitine [mitochondrion] + 8Z,11Z-Eicosadienoylcarnitine [cytosol] <=> L-Carnitine [cytosol] + 8Z,11Z-Eicosadienoylcarnitine [mitochondrion]. HMR 2691, encoded by (SLC22A9) or (SLC25A29) or (SLC22A1) or (SLC22A4) or (SLC25A20).
- L-Carnitine + 8Z,11Z-Eicosadienoyl Coenzyme A <=> CoA + 8Z,11Z-Eicosadienoylcarnitine in the mitochondrion. Carnitine O-Acetyltransferase, encoded by (CPT2) or (CRAT).
- L-Carnitine [mitochondrion] + 5Z,8Z,11Z-Eicosatrienoylcarnitine [cytosol] <=> L-Carnitine [cytosol] + 5Z,8Z,11Z-Eicosatrienoylcarnitine [mitochondrion]. HMR 2695, encoded by (SLC22A9) or (SLC25A29) or (SLC22A1) or (SLC22A4) or (SLC25A20).
- L-Carnitine + 5Z,8Z,11Z-Eicosatrienoyl Coenzyme A <=> CoA + 5Z,8Z,11Z-Eicosatrienoylcarnitine in the mitochondrion. Carnitine O-Acetyltransferase, encoded by (CPT2) or (CRAT).
- L-Carnitine [cytosol] + Heneicosanoylcarnitine [mitochondrion] <=> L-Carnitine [mitochondrion] + Heneicosanoylcarnitine [cytosol]. HMR 2700, encoded by (SLC22A9) or (SLC25A29) or (SLC22A1) or (SLC22A4) or (SLC25A20).
- CoA + Heneicosanoylcarnitine <=> L-Carnitine + Heneicosanoyl Coenzyme A in the mitochondrion. Carnitine O-Acetyltransferase, encoded by (CPT2) or (CRAT).
- L-Carnitine [cytosol] + Docosanoylcarnitine [mitochondrion] <=> L-Carnitine [mitochondrion] + Docosanoylcarnitine [cytosol]. HMR 2703, encoded by (SLC22A9) or (SLC25A29) or (SLC22A1) or (SLC22A4) or (SLC25A20).
- CoA + Docosanoylcarnitine <=> L-Carnitine + Docosanoyl Coenzyme A in the mitochondrion. Carnitine O-Acetyltransferase, encoded by (CPT2) or (CRAT).
- L-Carnitine [cytosol] + Docosenoylcarnitine [mitochondrion] <=> L-Carnitine [mitochondrion] + Docosenoylcarnitine [cytosol]. HMR 2706, encoded by (SLC22A9) or (SLC25A29) or (SLC22A1) or (SLC22A4) or (SLC25A20).
- L-Carnitine + Docosenoyl Coenzyme A <=> CoA + Docosenoylcarnitine in the mitochondrion. Carnitine O-Acetyltransferase, encoded by (CPT2) or (CRAT).
- L-Carnitine [cytosol] + Docosenoylcarnitine(11) [mitochondrion] <=> L-Carnitine [mitochondrion] + Docosenoylcarnitine(11) [cytosol]. HMR 2709, encoded by (SLC22A9) or (SLC25A29) or (SLC22A1) or (SLC22A4) or (SLC25A20).
- L-Carnitine + 11Z-Docosenoyl Coenzyme A <=> CoA + Docosenoylcarnitine(11) in the mitochondrion. Carnitine O-Acetyltransferase, encoded by (CPT2) or (CRAT).
- L-Carnitine [cytosol] + Octadecatrienoylcarnitine [mitochondrion] <=> L-Carnitine [mitochondrion] + Octadecatrienoylcarnitine [cytosol]. HMR 2712, encoded by (SLC22A9) or (SLC25A29) or (SLC22A1) or (SLC22A4) or (SLC25A20).
- CoA + Octadecatrienoylcarnitine <=> L-Carnitine + Alpha-Linolenoyl Coenzyme A in the mitochondrion. Carnitine O-Acetyltransferase, encoded by (CPT2) or (CRAT).
- L-Carnitine [mitochondrion] + 6Z,9Z,12Z,15Z-Octadecatetraenoylcarnitine [cytosol] <=> L-Carnitine [cytosol] + 6Z,9Z,12Z,15Z-Octadecatetraenoylcarnitine [mitochondrion]. HMR 2715, encoded by (SLC22A9) or (SLC25A29) or (SLC22A1) or (SLC22A4) or (SLC25A20).
- L-Carnitine [mitochondrion] + 8Z,11Z,14Z,17Z-Eicosatetraenoylcarnitine [cytosol] <=> L-Carnitine [cytosol] + 8Z,11Z,14Z,17Z-Eicosatetraenoylcarnitine [mitochondrion]. HMR 2718, encoded by (SLC22A9) or (SLC25A29) or (SLC22A1) or (SLC22A4) or (SLC25A20).
- L-Carnitine [mitochondrion] + 5Z,8Z,11Z,14Z,17Z-Eicosapentaenoylcarnitine [cytosol] <=> L-Carnitine [cytosol] + 5Z,8Z,11Z,14Z,17Z-Eicosapentaenoylcarnitine [mitochondrion]. HMR 2722, encoded by (SLC22A9) or (SLC25A29) or (SLC22A1) or (SLC22A4) or (SLC25A20).
- L-Carnitine [mitochondrion] + 7Z,10Z,13Z,16Z,19Z-Docosapentaenoylcarnitine [cytosol] <=> L-Carnitine [cytosol] + 7Z,10Z,13Z,16Z,19Z-Docosapentaenoylcarnitine [mitochondrion]. HMR 2727, encoded by (SLC22A9) or (SLC25A29) or (SLC22A1) or (SLC22A4) or (SLC25A20).
- L-Carnitine [cytosol] + Docosahexaenoylcarnitine [mitochondrion] <=> L-Carnitine [mitochondrion] + Docosahexaenoylcarnitine [cytosol]. HMR 2731, encoded by (SLC22A9) or (SLC25A29) or (SLC22A1) or (SLC22A4) or (SLC25A20).
- L-Carnitine [mitochondrion] + 11Z,14Z,17Z-Eicosatrienoylcarnitine [cytosol] <=> L-Carnitine [cytosol] + 11Z,14Z,17Z-Eicosatrienoylcarnitine [mitochondrion]. HMR 2734, encoded by (SLC22A9) or (SLC25A29) or (SLC22A1) or (SLC22A4) or (SLC25A20).
- L-Carnitine + 11Z,14Z,17Z-Eicosatrienoyl Coenzyme A <=> CoA + 11Z,14Z,17Z-Eicosatrienoylcarnitine in the mitochondrion. Carnitine O-Acetyltransferase, encoded by (CPT2) or (CRAT).
- L-Carnitine [mitochondrion] + 13Z,16Z,19Z-Docosatrienoylcarnitine [cytosol] <=> L-Carnitine [cytosol] + 13Z,16Z,19Z-Docosatrienoylcarnitine [mitochondrion]. HMR 2737, encoded by (SLC22A9) or (SLC25A29) or (SLC22A1) or (SLC22A4) or (SLC25A20).
- L-Carnitine + 13Z,16Z,19Z-Docosatrienoyl Coenzyme A <=> CoA + 13Z,16Z,19Z-Docosatrienoylcarnitine in the mitochondrion. Carnitine O-Acetyltransferase, encoded by (CPT2) or (CRAT).
- L-Carnitine [mitochondrion] + 10Z,13Z,16Z,19Z-Docosatetraenoylcarnitine [cytosol] <=> L-Carnitine [cytosol] + 10Z,13Z,16Z,19Z-Docosatetraenoylcarnitine [mitochondrion]. HMR 2740, encoded by (SLC22A9) or (SLC25A29) or (SLC22A1) or (SLC22A4) or (SLC25A20).
- L-Carnitine + 10Z,13Z,16Z,19Z-Docosatetraenoyl Coenzyme A <=> CoA + 10Z,13Z,16Z,19Z-Docosatetraenoylcarnitine in the mitochondrion. Carnitine O-Acetyltransferase, encoded by (CPT2) or (CRAT).
- L-Carnitine [cytosol] + Linoleyl Carnitine [mitochondrion] <=> L-Carnitine [mitochondrion] + Linoleyl Carnitine [cytosol]. HMR_2744, encoded by (SLC22A9) or (SLC25A29) or (SLC22A1) or (SLC22A4) or (SLC25A20).
- L-Carnitine [cytosol] + Gamma-Linolenoylcarnitine [mitochondrion] <=> L-Carnitine [mitochondrion] + Gamma-Linolenoylcarnitine [cytosol]. HMR_2748, encoded by (SLC22A9) or (SLC25A29) or (SLC22A1) or (SLC22A4) or (SLC25A20).
- L-Carnitine [cytosol] + 8Z,11Z,14Z-Eicosatrienoylcarnitine [mitochondrion] <=> L-Carnitine [mitochondrion] + 8Z,11Z,14Z-Eicosatrienoylcarnitine [cytosol]. HMR 2753, encoded by (SLC22A9) or (SLC25A29) or (SLC22A1) or (SLC22A4) or (SLC25A20).
- L-Carnitine [cytosol] + Ocosatetraenoylcarnitine [mitochondrion] <=> Ocosatetraenoylcarnitine [cytosol] + L-Carnitine [mitochondrion]. HMR 2760, encoded by (SLC22A9) or (SLC25A29) or (SLC22A1) or (SLC22A4) or (SLC25A20).
- L-Carnitine [mitochondrion] + 4Z,7Z,10Z,13Z,16Z-Docosapentaenoylcarnitine [cytosol] <=> L-Carnitine [cytosol] + 4Z,7Z,10Z,13Z,16Z-Docosapentaenoylcarnitine [mitochondrion]. HMR 2764, encoded by (SLC22A9) or (SLC25A29) or (SLC22A1) or (SLC22A4) or (SLC25A20).
- L-Carnitine [cytosol] + 11Z,14Z-Eicosadienoylcarnitine [mitochondrion] <=> L-Carnitine [mitochondrion] + 11Z,14Z-Eicosadienoylcarnitine [cytosol]. HMR 2769, encoded by (SLC22A9) or (SLC25A29) or (SLC22A1) or (SLC22A4) or (SLC25A20).
- L-Carnitine + (11Z,14Z)-Icosadienoyl Coenzyme A <=> CoA + 11Z,14Z-Eicosadienoylcarnitine in the mitochondrion. Carnitine O-Acetyltransferase, encoded by (CPT2) or (CRAT).
- L-Carnitine [mitochondrion] + 13Z,16Z-Docosadienoylcarnitine [cytosol] <=> L-Carnitine [cytosol] + 13Z,16Z-Docosadienoylcarnitine [mitochondrion]. HMR 2772, encoded by (SLC22A9) or (SLC25A29) or (SLC22A1) or (SLC22A4) or (SLC25A20).
- L-Carnitine + 13Z,16Z-Docosadienoyl Coenzyme A <=> H+ + CoA + 13Z,16Z-Docosadienoylcarnitine in the mitochondrion. Carnitine O-Acetyltransferase, encoded by (CPT2) or (CRAT).
- L-Carnitine [mitochondrion] + 10Z,13Z,16Z-Docosatrienoylcarnitine [cytosol] <=> L-Carnitine [cytosol] + 10Z,13Z,16Z-Docosatrienoylcarnitine [mitochondrion]. HMR 2775, encoded by (SLC22A9) or (SLC25A29) or (SLC22A1) or (SLC22A4) or (SLC25A20).
- L-Carnitine + 10Z,13Z,16Z-Docosatrienoyl Coenzyme A <=> CoA + 10Z,13Z,16Z-Docosatrienoylcarnitine in the mitochondrion. Carnitine O-Acetyltransferase, encoded by (CPT2) or (CRAT).
- L-Carnitine [mitochondrion] + 4,8-Dimethylnonanoyl Carnitine [cytosol] <=> L-Carnitine [cytosol] + 4,8-Dimethylnonanoyl Carnitine [mitochondrion]. HMR 3520, no gene assigned.
- L-Carnitine [mitochondrion] + 2,6 Dimethylheptanoyl Carnitine [cytosol] <=> L-Carnitine [cytosol] + 2,6 Dimethylheptanoyl Carnitine [mitochondrion]. HMR 8418, no gene assigned.
- H+ [cytosol] + Acetate [cytosol] <=> H+ [mitochondrion] + Acetate [mitochondrion]. Acetate Mitochondrial Transport via Proton Symport, no gene assigned.
- Adenosine [cytosol] <=> Adenosine [mitochondrion]. Adenosine Faciliated Transport in Mitochondria, encoded by SLC29A1.
- Aldosterone [cytosol] <=> Aldosterone [mitochondrion]. Aldosterone Intracellular Transport, no gene assigned. specific mechanism not known NJ
- S-Adenosyl-L-Methionine [cytosol] + S-Adenosyl-L-Homocysteine [mitochondrion] <=> S-Adenosyl-L-Homocysteine [cytosol] + S-Adenosyl-L-Methionine [mitochondrion]. S-Adenosyl-L-Methionine Reversible Transport, Mitochondrial, encoded by SLC25A26. Added by RS/TV (6/17/05)
- S-Adenosyl-L-Homocysteine [mitochondrion] <=> S-Adenosyl-L-Homocysteine [cytosol]. Diffusion of S-Adenosyl-L-Homocysteine, no gene assigned.
- S-Adenosyl-L-Methionine [cytosol] <=> S-Adenosyl-L-Methionine [mitochondrion]. Diffusion of S-Adenosyl-L-Methionine, no gene assigned.
- L-Asparagine [cytosol] => L-Asparagine [mitochondrion]. L-Asparagine Transport, Mitochondrial, no gene assigned.
- ADP [cytosol] + ATP [mitochondrion] => ATP [cytosol] + ADP [mitochondrion]. ADP/ATP Transporter, Mitochondrial (EC 2.7.4.6), encoded by (SLC25A4) or (SLC25A5) or (SLC25A6).
- Beta-Alanine [cytosol] <=> Beta-Alanine [mitochondrion]. Beta-Alanine Reversible Mitochondrial Transport (Diffusion), no gene assigned.
- H+ [cytosol] + (R)-3-Hydroxybutyrate [cytosol] <=> H+ [mitochondrion] + (R)-3-Hydroxybutyrate [mitochondrion]. (R)-3-Hydroxybutanoate Mitochondrial Transport via H+ Symport, no gene assigned.
- H+ [cytosol] + Biotin [cytosol] <=> H+ [mitochondrion] + Biotin [mitochondrion]. Biotin Reversible Transport via Proton Symport, Mitochondria, encoded by SLC16A1.
- H+ [cytosol] + Butyrate [cytosol] <=> H+ [mitochondrion] + Butyrate [mitochondrion]. Butyrate Mitochondrial Transport via Proton Symport, Reversible, encoded by SLC16A1.
- Cob(Ii)Alamin [cytosol] => Cob(Ii)Alamin [mitochondrion]. Cob(II)Alamine Transport, Mitochondrial, encoded by MMAA.
- Calcitroic Acid (D3) [mitochondrion] => Calcitroic Acid (D3) [cytosol]. Calcitroic Acid Transport from Mitochondria, no gene assigned.
- Cytidine-5'-Diphosphate-Diacylglycerol [cytosol] <=> Cytidine-5'-Diphosphate-Diacylglycerol [mitochondrion]. Intracellular Transport, no gene assigned. unknown mechanism, presumed diffusion NJ
- Choline [cytosol] <=> Choline [mitochondrion]. Choline Transport via Diffusion (Cytosol to Mitochondria), no gene assigned.
- Cholesterol [lysosome] <=> Cholesterol [mitochondrion]. Cholesterol Intracellular Transport, encoded by STARD3. PMID 12770731. specific mechanism not known, proton dependence for trans-mit transport has been suggested, however directionality and stoichiometry has not yet been elucidated. see PMID: 12770731 and others NJ. NS: transport from lysozyme to mitochondria?
- Cholesterol [endoplasmic reticulum] <=> Cholesterol [mitochondrion]. Cholesterol Intracellular Transport, no gene assigned. PMID 12770731. specific mechanism not known, proton dependence for trans-mit transport has been suggested, however directionality and stoichiometry has not yet been elucidated. see PMID: 12770731 and others NJ
- Cholesterol [cytosol] <=> Cholesterol [mitochondrion]. Cholesterol Intracellular Transport, no gene assigned. PMID 12770731. specific mechanism not known, proton dependence for trans-mit transport has been suggested, however directionality and stoichiometry has not yet been elucidated. see PMID: 12770731 and others NJ
- CO2 [cytosol] <=> CO2 [mitochondrion]. CO2 Transport (Diffusion), Mitochondrial, no gene assigned.
- CoA [cytosol] <=> CoA [mitochondrion]. Transport of Coenzyme A, encoded by SLC25A16. TV May not a "real" transporter, use in heart mitochondria model only
- Cortisol [cytosol] <=> Cortisol [mitochondrion]. Cortisol Intracellular Transport, no gene assigned. unknown mechanism NJ
- Corticosterone [cytosol] <=> Corticosterone [mitochondrion]. Corticosterone Intracellular Transport, no gene assigned. unknown mechanism NJ
- Hydrogen Cyanide [cytosol] <=> Hydrogen Cyanide [mitochondrion]. Transport of Cyanide via Diffusion, Mitochondrial, no gene assigned. assumed to be readily diffusible  MM
- Cytidine [cytosol] <=> Cytidine [mitochondrion]. Cytidine Faciliated Transport in Mitochondria, encoded by SLC29A1.
- All Trans Decaprenyl Diphosphate [cytosol] <=> All Trans Decaprenyl Diphosphate [mitochondrion]. Lipid, Flip-Flop Intracellular Transport, no gene assigned. PMID 12840657. ubiquinone precursor, transport by "diffusion" -> actually beleived to be flip-flop mechanism (PMID: 12840657). NJ
- Deoxyguanosine [cytosol] <=> Deoxyguanosine [mitochondrion]. Deoyguanosine Transport in Mitochondria, no gene assigned.
- 7,8-Dihydrofolate [cytosol] <=> 7,8-Dihydrofolate [mitochondrion]. Dihydrofolate Reversible Mitochondrial Transport, no gene assigned.
- H+ [cytosol] + (R)-Lactate [cytosol] <=> H+ [mitochondrion] + (R)-Lactate [mitochondrion]. D-Lactate Transport, Mitochondrial, encoded by SLC16A1.
- N,N-Dimethylglycine [cytosol] <=> N,N-Dimethylglycine [mitochondrion]. Transport of Dimethylglycine via Diffusion, Mitochondrial, no gene assigned.
- ADP [mitochondrion] + Deoxyadenosine Triphosphate [cytosol] => ADP [cytosol] + Deoxyadenosine Triphosphate [mitochondrion]. Transport of dATP via ADP Antiport, encoded by SLC25A19.
- ATP [mitochondrion] + Deoxyadenosine Triphosphate [cytosol] => ATP [cytosol] + Deoxyadenosine Triphosphate [mitochondrion]. Transport of dATP via ATP Antiport, encoded by SLC25A19.
- ADP [mitochondrion] + Deoxyuridine-5'-Triphosphate [cytosol] => ADP [cytosol] + Deoxyuridine-5'-Triphosphate [mitochondrion]. Transport of dUTP via ADP Antiport, encoded by SLC25A19.
- ATP [mitochondrion] + Deoxyuridine-5'-Triphosphate [cytosol] => ATP [cytosol] + Deoxyuridine-5'-Triphosphate [mitochondrion]. Transport of dUTP via ATP Antiport, encoded by SLC25A19.
- ATP [mitochondrion] + Deoxythymidine-5'-Triphosphate [cytosol] => ATP [cytosol] + Deoxythymidine-5'-Triphosphate [mitochondrion]. Transport of dTTP via ATP Antiport, encoded by SLC25A19.
- ADP [mitochondrion] + Deoxythymidine-5'-Triphosphate [cytosol] => ADP [cytosol] + Deoxythymidine-5'-Triphosphate [mitochondrion]. Transport of dTTP via ADP Antiport, encoded by SLC25A19.
- ADP [mitochondrion] + Deoxycytidine-5'-Triphosphate [cytosol] => ADP [cytosol] + Deoxycytidine-5'-Triphosphate [mitochondrion]. Transport of dCTP via ADP Antiport, encoded by SLC25A19.
- ATP [mitochondrion] + Deoxycytidine-5'-Triphosphate [cytosol] => ATP [cytosol] + Deoxycytidine-5'-Triphosphate [mitochondrion]. Transport of dCTP via ATP Antiport, encoded by SLC25A19.
- ATP [mitochondrion] + Deoxyguanosine-5'-Triphosphate [cytosol] => ATP [cytosol] + Deoxyguanosine-5'-Triphosphate [mitochondrion]. Transport of dGTP via ATP Antiport, encoded by SLC25A19.
- ADP [mitochondrion] + Deoxyguanosine-5'-Triphosphate [cytosol] => ADP [cytosol] + Deoxyguanosine-5'-Triphosphate [mitochondrion]. Transport of dGTP via ADP Antiport, encoded by SLC25A19.
- Formaldehyde [mitochondrion] <=> Formaldehyde [cytosol]. Formaldehyde Transport via Diffusion, Mitochondrial, no gene assigned.
- H+ [cytosol] + Iron (Fe2+) [cytosol] => H+ [mitochondrion] + Iron (Fe2+) [mitochondrion]. Transport of Iron (Fe2+), Mitochondrial, no gene assigned. TDV Lange H, 1999.
- Formate [mitochondrion] <=> Formate [cytosol]. Transport of Formate, Mitochondrial, no gene assigned.
- Sulfite [mitochondrion] + Fumarate [cytosol] <=> Sulfite [cytosol] + Fumarate [mitochondrion]. Fumarate:Sulfite Antiport, Mitochondrial, encoded by SLC25A10.
- Fumarate [cytosol] + Sulfate [mitochondrion] <=> Fumarate [mitochondrion] + Sulfate [cytosol]. Fumarate:Sulfate Antiport, Mitochondrial, encoded by SLC25A10.
- Orthophosphate [mitochondrion] + Fumarate [cytosol] <=> Orthophosphate [cytosol] + Fumarate [mitochondrion]. Fumarate Transport, Mitochondrial, encoded by SLC25A10.
- Fumarate [cytosol] + Thiosulfate [mitochondrion] <=> Fumarate [mitochondrion] + Thiosulfate [cytosol]. Fumarate:Thiosulfate Antiport, Mitochondrial, encoded by SLC25A10.
- Fumarate [cytosol] + Succinate [mitochondrion] <=> Succinate [cytosol] + Fumarate [mitochondrion]. Mitochondrial Carrier (Mc) Tcdb:2.A.29.2.2, encoded by SLC25A10.
- Fumarate [cytosol] + (S)-Malate [mitochondrion] <=> (S)-Malate [cytosol] + Fumarate [mitochondrion]. Mitochondrial Carrier (Mc) Tcdb:2.A.29.2.2, encoded by SLC25A10.
- 2-Oxoglutarate [mitochondrion] + (S)-Malate [cytosol] <=> 2-Oxoglutarate [cytosol] + (S)-Malate [mitochondrion]. Alpha-Ketoglutarate/Malate Transporter, encoded by (SLC25A10) or (SLC25A11).
- 2-Oxoglutarate [cytosol] + Succinate [mitochondrion] <=> 2-Oxoglutarate [mitochondrion] + Succinate [cytosol]. Mitochondrial Carrier (Mc) Tcdb:2.A.29.2.2, encoded by SLC25A10.
- 2-Oxoglutarate [cytosol] + Citrate [mitochondrion] <=> 2-Oxoglutarate [mitochondrion] + Citrate [cytosol]. Mitochondrial Carrier (Mc) Tcdb:2.A.29.7.2, encoded by SLC25A1.
- 2-Oxoglutarate [cytosol] + Cis-Aconitate [mitochondrion] <=> 2-Oxoglutarate [mitochondrion] + Cis-Aconitate [cytosol]. Mitochondrial Carrier (Mc) Tcdb:2.A.29.7.2, encoded by SLC25A1.
- Citrate [mitochondrion] + Cis-Aconitate [cytosol] <=> Citrate [cytosol] + Cis-Aconitate [mitochondrion]. Mitochondrial Carrier (Mc) Tcdb:2.A.29.7.2, encoded by SLC25A1.
- Isocitric Acid [mitochondrion] + Cis-Aconitate [cytosol] <=> Isocitric Acid [cytosol] + Cis-Aconitate [mitochondrion]. Mitochondrial Carrier (Mc) Tcdb:2.A.29.7.2, encoded by SLC25A1.
- Succinate [cytosol] + Cis-Aconitate [mitochondrion] <=> Succinate [mitochondrion] + Cis-Aconitate [cytosol]. Mitochondrial Carrier (Mc) Tcdb:2.A.29.7.2, encoded by SLC25A1.
- (S)-Malate [cytosol] + Cis-Aconitate [mitochondrion] <=> (S)-Malate [mitochondrion] + Cis-Aconitate [cytosol]. Mitochondrial Carrier (Mc) Tcdb:2.A.29.7.2, encoded by SLC25A1.
- Oxalate [cytosol] + Cis-Aconitate [mitochondrion] <=> Cis-Aconitate [cytosol] + Oxalate [mitochondrion]. Mitochondrial Carrier (Mc) Tcdb:2.A.29.7.2, encoded by SLC25A1.
- H+ [cytosol] + 2-Oxoglutarate [mitochondrion] + Cis-Aconitate [cytosol] => H+ [mitochondrion] + 2-Oxoglutarate [cytosol] + Cis-Aconitate [mitochondrion]. Mitochondrial Carrier (Mc) Tcdb:2.A.29.7.2, encoded by SLC25A1.
- Phosphoenolpyruvate [cytosol] + Cis-Aconitate [mitochondrion] => Phosphoenolpyruvate [mitochondrion] + Cis-Aconitate [cytosol]. Mitochondrial Carrier (Mc) Tcdb:2.A.29.7.2, encoded by SLC25A1.
- H+ [cytosol] + Succinate [mitochondrion] + Cis-Aconitate [cytosol] => H+ [mitochondrion] + Succinate [cytosol] + Cis-Aconitate [mitochondrion]. Mitochondrial Carrier (Mc) Tcdb:2.A.29.7.2, encoded by SLC25A1.
- Orthophosphate [mitochondrion] + Succinate [cytosol] <=> Orthophosphate [cytosol] + Succinate [mitochondrion]. Succinate Transport, Mitochondrial, encoded by SLC25A10.